workspace (SysBioChalmers/LiverCellMetabolismSimulation): Artificial reactions
Organism: Homo sapiens
8 reactions.

reaction | equation | compartment | EC | gene rule | PMID
human_ATPMaintainance | ATP + H2O -> ADP + Pi | cytosol | - | - | -
human_proteinPool | 0.0937 alanine + 0.0507 arginine + 0.04 asparagine + 0.04 aspartate + 0.0142 cysteine + 0.1118 glutamine + 0.1831 glycine + 0.0198 histidine + 0.0309 isoleucine + 0.0664 leucine + 0.0571 lysine + 0.0156 methionine + 0.029 phenylalanine + 0.0853 proline + 0.0491 serine + 0.0402 threonine + 0.0072 tryptophan + 0.019 tyrosine + 0.0471 valine -> human protein pool | cytosol | - | - | -
HumanGrowth | glycogen + 6 human protein pool + 80 human_growthMaintainance + 0.1 human_RNAPool + 0.1 human_DNAPool + 0.3 lipidPool -> biomass | cytosol | - | - | -
humanGrowthTransport | biomass [cytosol] -> biomass [compartment s] | several | - | - | -
human_GrowthMaintainance | ATP + H2O -> ADP + Pi + human_growthMaintainance | cytosol | - | - | -
human_DNAPool | 0.3 dAMP + 0.2 dCMP + 0.2 dGMP + 0.3 dTMP -> human_DNAPool | cytosol | - | - | -
human_RNAPool | 0.18 AMP + 0.3 CMP + 0.34 GMP + 0.18 UMP -> human_RNAPool | cytosol | - | - | -
Boundary reactions, compartment s, leaves the system: biomass.